A KEGG organism pathway
Organism: Pseudochrobactrum algeriensis (Prokaryotes > Bacteria > Alphaproteobacteria > Pseudochrobactrum)
Derived from the reference map by orthology, which does not show that the pathway is active here.
Only part of this genome's gene assignments is listed here.

Reaction sequence 1
1) Pyruvate => (S)-2-Acetolactate. (S)-2-Acetolactate + CO2 <=> 2 Pyruvate (R00226, EC 2.2.1.6). Catalysed by acetolactate synthase I/III small subunit: ilvN (KHQ08_11660).
2) (S)-2-Acetolactate <=> 3-Hydroxy-3-methyl-2-oxobutanoic acid (R05071, EC 1.1.1.86). Catalysed by ketol-acid reductoisomerase: ilvC (KHQ08_11625).
3) 3-Hydroxy-3-methyl-2-oxobutanoic acid => (R)-2,3-Dihydroxy-3-methylbutanoate. (R)-2,3-Dihydroxy-3-methylbutanoate + NADP+ <=> 3-Hydroxy-3-methyl-2-oxobutanoic acid + NADPH + H+ (R04440, EC 1.1.1.86). Catalysed by ketol-acid reductoisomerase: ilvC.
  Alternative to steps 2-3: (S)-2-Acetolactate => (R)-2,3-Dihydroxy-3-methylbutanoate. (R)-2,3-Dihydroxy-3-methylbutanoate + NADP+ <=> (S)-2-Acetolactate + NADPH + H+ (R04439, EC 1.1.1.86). Catalysed by ketol-acid reductoisomerase: ilvC.
4) (R)-2,3-Dihydroxy-3-methylbutanoate => 3-Methyl-2-oxobutanoic acid. (R)-2,3-Dihydroxy-3-methylbutanoate <=> 3-Methyl-2-oxobutanoic acid + H2O (R04441, EC 4.2.1.9). Catalysed by dihydroxy-acid dehydratase: ilvD (KHQ08_02390).
5) 3-Methyl-2-oxobutanoic acid <=> L-Valine. L-Valine + 2-Oxoglutarate <=> 3-Methyl-2-oxobutanoic acid + L-Glutamate (R01214, EC 2.6.1.42). Catalysed by branched-chain amino acid aminotransferase: KHQ08_11415.
6) New starting compound: 2-Oxobutanoate => (S)-2-Aceto-2-hydroxybutanoate. Pyruvate + 2-Oxobutanoate <=> (S)-2-Aceto-2-hydroxybutanoate + CO2 (R08648, EC 2.2.1.6). Catalysed by acetolactate synthase I/III small subunit: ilvN.
7) (S)-2-Aceto-2-hydroxybutanoate <=> (R)-3-Hydroxy-3-methyl-2-oxopentanoate (R05069, EC 1.1.1.86). Catalysed by ketol-acid reductoisomerase: ilvC.
8) (R)-3-Hydroxy-3-methyl-2-oxopentanoate => (R)-2,3-Dihydroxy-3-methylpentanoate. (R)-2,3-Dihydroxy-3-methylpentanoate + NADP+ <=> (R)-3-Hydroxy-3-methyl-2-oxopentanoate + NADPH + H+ (R05068, EC 1.1.1.86). Catalysed by ketol-acid reductoisomerase: ilvC.
9) (R)-2,3-Dihydroxy-3-methylpentanoate => (S)-3-Methyl-2-oxopentanoic acid. (R)-2,3-Dihydroxy-3-methylpentanoate <=> (S)-3-Methyl-2-oxopentanoic acid + H2O (R05070, EC 4.2.1.9). Catalysed by dihydroxy-acid dehydratase: ilvD.
10) (S)-3-Methyl-2-oxopentanoic acid <=> L-Isoleucine. L-Isoleucine + 2-Oxoglutarate <=> (S)-3-Methyl-2-oxopentanoic acid + L-Glutamate (R02199, EC 2.6.1.42). Catalysed by branched-chain amino acid aminotransferase: KHQ08_11415.

Reaction sequence 2
1) Oxaloacetate + Acetyl-CoA => Citrate. Citrate + CoA <=> Acetyl-CoA + H2O + Oxaloacetate (R00351, EC 2.3.3.1, 2.3.3.5). Catalysed by citrate synthase: gltA (KHQ08_08050); 2-methylcitrate synthase: prpC (KHQ08_01725).
2) Citrate => Isocitrate. Citrate <=> cis-Aconitate + H2O (R01325, EC 4.2.1.3). Catalysed by aconitate hydratase A / 2-methylisocitrate dehydratase: acnA (KHQ08_02355). Then: Isocitrate <=> cis-Aconitate + H2O (R01900, EC 4.2.1.3). Catalysed by aconitate hydratase A / 2-methylisocitrate dehydratase: acnA. Alternatively: Citrate <=> Isocitrate (R01324, EC 4.2.1.3). Catalysed by aconitate hydratase A / 2-methylisocitrate dehydratase: acnA.
3) Isocitrate => 2-Oxoglutarate. Isocitrate + NADP+ <=> Oxalosuccinate + NADPH + H+ (R01899, EC 1.1.1.42). Catalysed by isocitrate dehydrogenase: KHQ08_08555. Then: Oxalosuccinate <=> 2-Oxoglutarate + CO2 (R00268, EC 1.1.1.42). Catalysed by isocitrate dehydrogenase: KHQ08_08555. Alternatively: Isocitrate + NADP+ <=> 2-Oxoglutarate + CO2 + NADPH + H+ (R00267, EC 1.1.1.42). Catalysed by isocitrate dehydrogenase: KHQ08_08555.

Reaction sequence 3 (genes listed for only part of it)
1) L-Glutamate => N-Acetyl-L-glutamate. Acetyl-CoA + L-Glutamate <=> CoA + N-Acetyl-L-glutamate (R00259, EC 2.3.1.1). Catalysed by glutamate N-acetyltransferase / amino-acid N-acetyltransferase: argJ (KHQ08_14610).
2) N-Acetyl-L-glutamate => N-Acetyl-L-glutamate 5-phosphate. ATP + N-Acetyl-L-glutamate <=> ADP + N-Acetyl-L-glutamate 5-phosphate (R02649, EC 2.7.2.8). Catalysed by acetylglutamate kinase: argB (KHQ08_13810).
3) N-Acetyl-L-glutamate 5-phosphate => N-Acetyl-L-glutamate 5-semialdehyde. N-Acetyl-L-glutamate 5-semialdehyde + Orthophosphate + NADP+ <=> N-Acetyl-L-glutamate 5-phosphate + NADPH + H+ (R03443, EC 1.2.1.38). Catalysed by N-acetyl-gamma-glutamyl-phosphate reductase: argC (KHQ08_07565).
4) N-Acetyl-L-glutamate 5-semialdehyde => N-Acetylornithine. Reaction R02283.
5) N-Acetylornithine => L-Ornithine. N-Acetylornithine + L-Glutamate <=> L-Ornithine + N-Acetyl-L-glutamate (R02282, EC 2.3.1.35). Catalysed by glutamate N-acetyltransferase / amino-acid N-acetyltransferase: argJ.

Reaction sequence 4
1) 3-Methyl-2-oxobutanoic acid + Acetyl-CoA => alpha-Isopropylmalate. alpha-Isopropylmalate + CoA <=> Acetyl-CoA + 3-Methyl-2-oxobutanoic acid + H2O (R01213, EC 2.3.3.13). Catalysed by 2-isopropylmalate synthase: cimA (KHQ08_06515), leuA (KHQ08_11130).
2) alpha-Isopropylmalate => (2R,3S)-3-Isopropylmalate. alpha-Isopropylmalate <=> 2-Isopropylmaleate + H2O (R03968, EC 4.2.1.33). Catalysed by 3-isopropylmalate/(R)-2-methylmalate dehydratase large subunit: leuC (KHQ08_16870); 3-isopropylmalate/(R)-2-methylmalate dehydratase small subunit: leuD (KHQ08_16425). Then: (2R,3S)-3-Isopropylmalate <=> 2-Isopropylmaleate + H2O (R04001, EC 4.2.1.33). Catalysed by 3-isopropylmalate/(R)-2-methylmalate dehydratase large subunit: leuC; 3-isopropylmalate/(R)-2-methylmalate dehydratase small subunit: leuD.
3) (2R,3S)-3-Isopropylmalate => 4-Methyl-2-oxopentanoate. (2R,3S)-3-Isopropylmalate + NAD+ <=> (2S)-2-Isopropyl-3-oxosuccinate + NADH + H+ (R04426, EC 1.1.1.85). Catalysed by 3-isopropylmalate dehydrogenase: leuB (KHQ08_16530). Then: 4-Methyl-2-oxopentanoate + CO2 <=> (2S)-2-Isopropyl-3-oxosuccinate (R01652). Non-enzymatic.

Reaction sequence 5 (genes listed for only part of it)
1) Pyruvate => (R)-2-Methylmalate. Reaction R07399.
2) (R)-2-Methylmalate => 2-Methylmaleate. (R)-2-Methylmalate <=> 2-Methylmaleate + H2O (R03896, EC 4.2.1.35). Catalysed by 3-isopropylmalate/(R)-2-methylmalate dehydratase large subunit: leuC; 3-isopropylmalate/(R)-2-methylmalate dehydratase small subunit: leuD.
3) 2-Methylmaleate => D-erythro-3-Methylmalate. 2-Methylmaleate + H2O <=> D-erythro-3-Methylmalate (R03898, EC 4.2.1.35). Catalysed by 3-isopropylmalate/(R)-2-methylmalate dehydratase large subunit: leuC; 3-isopropylmalate/(R)-2-methylmalate dehydratase small subunit: leuD.
4) D-erythro-3-Methylmalate => 2-Oxobutanoate. 2-Oxobutanoate + CO2 + NADH + H+ <=> D-erythro-3-Methylmalate + NAD+ (R00994, EC 1.1.1.85). Catalysed by 3-isopropylmalate dehydrogenase: leuB.

Further reactions
  Links 2-Oxoglutarate + L-Phenylalanine and L-Glutamate + Phenylpyruvate. L-Phenylalanine + 2-Oxoglutarate <=> Phenylpyruvate + L-Glutamate (R00694, EC 2.6.1.1). Catalysed by aspartate aminotransferase: KHQ08_00295, KHQ08_12105.
  Links 2-Oxoglutarate + L-Tyrosine and L-Glutamate + 3-(4-Hydroxyphenyl)pyruvate. L-Tyrosine + 2-Oxoglutarate <=> 3-(4-Hydroxyphenyl)pyruvate + L-Glutamate (R00734, EC 2.6.1.1). Catalysed by aspartate aminotransferase: KHQ08_00295, KHQ08_12105.
  2-Oxoglutarate => Succinyl-CoA. 2-Oxoglutarate + CoA + NAD+ <=> Succinyl-CoA + CO2 + NADH + H+ (R08549, EC 1.2.1.105). Catalysed by dihydrolipoyl dehydrogenase: lpdA (KHQ08_03535), lpdA (KHQ08_08360), KHQ08_17025; 2-oxoglutarate dehydrogenase E2 component (dihydrolipoamide succinyltransferase): odhB (KHQ08_17010).
  2-Oxoadipate => Glutaryl-CoA. 2-Oxoadipate + CoA + NAD+ <=> Glutaryl-CoA + CO2 + NADH + H+ (R01933, EC 1.2.1.-). Catalysed by dihydrolipoyl dehydrogenase: lpdA, KHQ08_17025; 2-oxoglutarate dehydrogenase E2 component (dihydrolipoamide succinyltransferase): odhB.
  Pyruvate => Acetyl-CoA. Pyruvate + CoA + NAD+ <=> Acetyl-CoA + CO2 + NADH + H+ (R00209, EC 1.2.1.104). Catalysed by pyruvate dehydrogenase E1 component subunit alpha: pdhA (KHQ08_08340); dihydrolipoyl dehydrogenase: lpdA, KHQ08_17025.
  3-Methyl-2-oxobutanoic acid => 2-Methylpropanoyl-CoA. 3-Methyl-2-oxobutanoic acid + CoA + NAD+ <=> 2-Methylpropanoyl-CoA + CO2 + NADH + H+ (R01210, EC 1.2.1.25). Catalysed by 2-oxoisovalerate dehydrogenase E1 component subunit alpha: KHQ08_03520; 2-oxoisovalerate dehydrogenase E1 component subunit beta: KHQ08_03525; dihydrolipoyl dehydrogenase: lpdA, KHQ08_17025; 2-oxoisovalerate dehydrogenase E2 component (dihydrolipoyl transacylase): KHQ08_03530.
  2-Oxobutanoate <=> (S)-2-Aminobutanoate. (S)-2-Aminobutanoate + 2-Oxoglutarate <=> 2-Oxobutanoate + L-Glutamate (R10991, EC 2.6.1.42). Catalysed by branched-chain amino acid aminotransferase: KHQ08_11415.
  (S)-3-Methyl-2-oxopentanoic acid => (S)-2-Methylbutanoyl-CoA. (S)-3-Methyl-2-oxopentanoic acid + CoA + NAD+ <=> (S)-2-Methylbutanoyl-CoA + CO2 + NADH + H+ (R03171, EC 1.2.1.25). Catalysed by 2-oxoisovalerate dehydrogenase E1 component subunit alpha: KHQ08_03520; 2-oxoisovalerate dehydrogenase E1 component subunit beta: KHQ08_03525; dihydrolipoyl dehydrogenase: lpdA, KHQ08_17025; 2-oxoisovalerate dehydrogenase E2 component (dihydrolipoyl transacylase): KHQ08_03530.
  Oxaloacetate <=> L-Aspartate. L-Aspartate + 2-Oxoglutarate <=> Oxaloacetate + L-Glutamate (R00355, EC 2.6.1.1). Catalysed by aspartate aminotransferase: KHQ08_00295, KHQ08_12105.
  alpha-Isopropylmalate => (2R,3S)-3-Isopropylmalate. (2R,3S)-3-Isopropylmalate <=> alpha-Isopropylmalate (R10170, EC 4.2.1.33). Catalysed by 3-isopropylmalate/(R)-2-methylmalate dehydratase large subunit: leuC; 3-isopropylmalate/(R)-2-methylmalate dehydratase small subunit: leuD.
  (2R,3S)-3-Isopropylmalate => 4-Methyl-2-oxopentanoate. (2R,3S)-3-Isopropylmalate + NAD+ <=> 4-Methyl-2-oxopentanoate + CO2 + NADH + H+ (R10052, EC 1.1.1.85). Catalysed by 3-isopropylmalate dehydrogenase: leuB.
  4-Methyl-2-oxopentanoate <=> L-Leucine. L-Leucine + 2-Oxoglutarate <=> 4-Methyl-2-oxopentanoate + L-Glutamate (R01090, EC 2.6.1.42). Catalysed by branched-chain amino acid aminotransferase: KHQ08_11415.
  4-Methyl-2-oxopentanoate => 3-Methylbutanoyl-CoA. 4-Methyl-2-oxopentanoate + CoA + NAD+ <=> 3-Methylbutanoyl-CoA + CO2 + NADH + H+ (R01651, EC 1.2.1.25). Catalysed by 2-oxoisovalerate dehydrogenase E1 component subunit alpha: KHQ08_03520; 2-oxoisovalerate dehydrogenase E1 component subunit beta: KHQ08_03525; dihydrolipoyl dehydrogenase: lpdA, KHQ08_17025; 2-oxoisovalerate dehydrogenase E2 component (dihydrolipoyl transacylase): KHQ08_03530.
  2-(2'-Methylthio)ethylmalic acid <=> 3-(2'-Methylthio)ethylmalic acid (R08620, EC 4.2.1.170). Catalysed by 3-isopropylmalate/(R)-2-methylmalate dehydratase large subunit: leuC.
  Links 2-Oxo-5-methylthiopentanoic acid and Homomethionine. 2-Oxo-5-methylthiopentanoic acid + L-Amino acid <=> Homomethionine + 2-Oxo acid (R08622, EC 2.6.1.-). Catalysed by branched-chain amino acid aminotransferase: KHQ08_11415.
  2-(3'-Methylthio)propylmalic acid <=> 3-(3'-Methylthio)propylmalic acid (R08624, EC 4.2.1.170). Catalysed by 3-isopropylmalate/(R)-2-methylmalate dehydratase large subunit: leuC.
  Links 2-Oxo-6-methylthiohexanoic acid and Dihomomethionine. 2-Oxo-6-methylthiohexanoic acid + L-Amino acid <=> Dihomomethionine + 2-Oxo acid (R08626, EC 2.6.1.-). Catalysed by branched-chain amino acid aminotransferase: KHQ08_11415.
  2-(4'-Methylthio)butylmalic acid <=> 3-(4'-Methylthio)butylmalic acid (R08628, EC 4.2.1.170). Catalysed by 3-isopropylmalate/(R)-2-methylmalate dehydratase large subunit: leuC.
  2-(5'-Methylthio)pentylmalic acid <=> 3-(5'-Methylthio)pentylmalic acid (R08634, EC 4.2.1.170). Catalysed by 3-isopropylmalate/(R)-2-methylmalate dehydratase large subunit: leuC.
  2-(6'-Methylthio)hexylmalic acid <=> 3-(6'-Methylthio)hexylmalic acid (R08641, EC 4.2.1.170). Catalysed by 3-isopropylmalate/(R)-2-methylmalate dehydratase large subunit: leuC.
  2-(7'-Methylthio)heptylmalic acid <=> 3-(7'-Methylthio)heptylmalic acid (R08645, EC 4.2.1.170). Catalysed by 3-isopropylmalate/(R)-2-methylmalate dehydratase large subunit: leuC.

Name of this pathway: 2-Oxocarboxylic acid metabolism - Pseudochrobactrum algeriensis
KEGG pathway pscq01210
Class: Pathway map

2-Oxocarboxylic acids, also called 2-oxo acids and alpha-keto acids, are the most elementary set of metabolites that includes pyruvate (2-oxopropanoate), 2-oxobutanoate, oxaloacetate (2-oxosuccinate) and 2-oxoglutarate. This diagram illustrates the architecture of chain extension and modification reaction modules for 2-oxocarboxylic acids. The chain extension module RM001 is a tricarboxylic pathway where acetyl-CoA derived carbon is used to extend the chain length by one. The chain modification modules RM002 (including RM032) and RM033, together with a reductive amination step (RC00006 or RC00036), generate basic and branched-chain amino acids, respectively. The modification module RM030 is used in the biosynthesis of glucosinolates, a class of plant secondary metabolites, for conversion to oxime followed by addition of thio-glucose moiety. Furthermore, the chain extension from 2-oxoadipate to 2-oxosuberate is followed by coenzyme B biosynthesis in methonogenic archaea.

Modules complete in this genome
  Valine/isoleucine biosynthesis, pyruvate => valine / 2-oxobutanoate => isoleucine (M00019)
  Ornithine biosynthesis, glutamate => ornithine (M00028)
  Citrate cycle, first carbon oxidation, oxaloacetate => 2-oxoglutarate (M00010)
  Citrate cycle, second carbon oxidation, 2-oxoglutarate => oxaloacetate (M00011)
  Leucine biosynthesis, 2-oxoisovalerate => 2-oxoisocaproate (M00432)
